Metabolic pathways - Gavialis gangeticus (Gharial) (part 1 of 12)
KEGG pathway ggn01100
Organism: Gavialis gangeticus (Gharial) (Eukaryotes > Animals > Reptiles > Crocodylia)
The steps and any description are KEGG's general ones. This genome's genes are matched to them by orthology.
Class: Pathway map

Fatty acid biosynthesis, elongation (module M00083, complete in this genome)
(1) Acetyl-[acyl-carrier protein] + Malonyl-[acyl-carrier protein] <=> Acetoacetyl-[acp]. Acetyl-[acyl-carrier protein] + Malonyl-[acyl-carrier protein] <=> Acetoacetyl-[acp] + CO2 + Acyl-carrier protein (R04355, EC 2.3.1.179, 2.3.1.85). Catalysed by fatty acid synthase, animal type: FASN (109288220); 3-oxoacyl-[acyl-carrier-protein] synthase II: OXSM (109291688).
(2) Acetoacetyl-[acp] <=> (3R)-3-Hydroxybutanoyl-[acyl-carrier protein]. (3R)-3-Hydroxybutanoyl-[acyl-carrier protein] + NADP+ <=> Acetoacetyl-[acp] + NADPH + H+ (R04533, EC 2.3.1.85, 1.1.1.-). Catalysed by fatty acid synthase, animal type: FASN; carbonyl reductase 4 / 3-oxoacyl-[acyl-carrier protein] reductase beta subunit: CBR4 (109300887).
(3) (3R)-3-Hydroxybutanoyl-[acyl-carrier protein] <=> But-2-enoyl-[acyl-carrier protein]. (3R)-3-Hydroxybutanoyl-[acyl-carrier protein] <=> But-2-enoyl-[acyl-carrier protein] + H2O (R04428, EC 2.3.1.85). Catalysed by fatty acid synthase, animal type: FASN.
(4) But-2-enoyl-[acyl-carrier protein] <=> Butyryl-[acp]. Butyryl-[acp] + NADP+ <=> But-2-enoyl-[acyl-carrier protein] + NADPH + H+ (R04430, EC 2.3.1.85, 1.3.1.-). Catalysed by fatty acid synthase, animal type: FASN; mitochondrial enoyl-[acyl-carrier protein] reductase / trans-2-enoyl-CoA reductase: MECR (109293986).
(5) Butyryl-[acp] + Malonyl-[acyl-carrier protein] <=> 3-Oxohexanoyl-[acp]. Butyryl-[acp] + Malonyl-[acyl-carrier protein] <=> 3-Oxohexanoyl-[acp] + CO2 + Acyl-carrier protein (R04952, EC 2.3.1.179, 2.3.1.85). Catalysed by fatty acid synthase, animal type: FASN; 3-oxoacyl-[acyl-carrier-protein] synthase II: OXSM.
(6) 3-Oxohexanoyl-[acp] <=> (3R)-3-Hydroxyhexanoyl-[acyl-carrier protein]. (3R)-3-Hydroxyhexanoyl-[acyl-carrier protein] + NADP+ <=> 3-Oxohexanoyl-[acp] + NADPH + H+ (R04953, EC 2.3.1.85, 1.1.1.-). Catalysed by fatty acid synthase, animal type: FASN; carbonyl reductase 4 / 3-oxoacyl-[acyl-carrier protein] reductase beta subunit: CBR4.
(7) (3R)-3-Hydroxyhexanoyl-[acyl-carrier protein] <=> trans-Hex-2-enoyl-[acp]. (3R)-3-Hydroxyhexanoyl-[acyl-carrier protein] <=> trans-Hex-2-enoyl-[acp] + H2O (R04954, EC 2.3.1.85). Catalysed by fatty acid synthase, animal type: FASN.
(8) trans-Hex-2-enoyl-[acp] <=> Hexanoyl-[acp]. Hexanoyl-[acp] + NADP+ <=> trans-Hex-2-enoyl-[acp] + NADPH + H+ (R04956, EC 2.3.1.85, 1.3.1.-). Catalysed by fatty acid synthase, animal type: FASN; mitochondrial enoyl-[acyl-carrier protein] reductase / trans-2-enoyl-CoA reductase: MECR.
(9) Hexanoyl-[acp] + Malonyl-[acyl-carrier protein] <=> 3-Oxooctanoyl-[acp]. Hexanoyl-[acp] + Malonyl-[acyl-carrier protein] <=> 3-Oxooctanoyl-[acp] + CO2 + Acyl-carrier protein (R04957, EC 2.3.1.179, 2.3.1.85). Catalysed by fatty acid synthase, animal type: FASN; 3-oxoacyl-[acyl-carrier-protein] synthase II: OXSM.
(10) 3-Oxooctanoyl-[acp] <=> (3R)-3-Hydroxyoctanoyl-[acyl-carrier protein]. (3R)-3-Hydroxyoctanoyl-[acyl-carrier protein] + NADP+ <=> 3-Oxooctanoyl-[acp] + NADPH + H+ (R04536, EC 2.3.1.85, 1.1.1.-). Catalysed by fatty acid synthase, animal type: FASN; carbonyl reductase 4 / 3-oxoacyl-[acyl-carrier protein] reductase beta subunit: CBR4.
(11) (3R)-3-Hydroxyoctanoyl-[acyl-carrier protein] <=> trans-Oct-2-enoyl-[acp]. (3R)-3-Hydroxyoctanoyl-[acyl-carrier protein] <=> trans-Oct-2-enoyl-[acp] + H2O (R04537, EC 2.3.1.85). Catalysed by fatty acid synthase, animal type: FASN.
(12) trans-Oct-2-enoyl-[acp] <=> Octanoyl-[acp]. Octanoyl-[acp] + NADP+ <=> trans-Oct-2-enoyl-[acp] + NADPH + H+ (R04959, EC 2.3.1.85, 1.3.1.-). Catalysed by fatty acid synthase, animal type: FASN; mitochondrial enoyl-[acyl-carrier protein] reductase / trans-2-enoyl-CoA reductase: MECR.
(13) Octanoyl-[acp] + Malonyl-[acyl-carrier protein] <=> 3-Oxodecanoyl-[acp]. Octanoyl-[acp] + Malonyl-[acyl-carrier protein] <=> 3-Oxodecanoyl-[acp] + CO2 + Acyl-carrier protein (R04960, EC 2.3.1.179, 2.3.1.85). Catalysed by fatty acid synthase, animal type: FASN; 3-oxoacyl-[acyl-carrier-protein] synthase II: OXSM.
(14) 3-Oxodecanoyl-[acp] <=> (3R)-3-Hydroxydecanoyl-[acyl-carrier protein]. (3R)-3-Hydroxydecanoyl-[acyl-carrier protein] + NADP+ <=> 3-Oxodecanoyl-[acp] + NADPH (R04534, EC 2.3.1.85, 1.1.1.-). Catalysed by fatty acid synthase, animal type: FASN; carbonyl reductase 4 / 3-oxoacyl-[acyl-carrier protein] reductase beta subunit: CBR4.
(15) (3R)-3-Hydroxydecanoyl-[acyl-carrier protein] <=> trans-Dec-2-enoyl-[acp]. (3R)-3-Hydroxydecanoyl-[acyl-carrier protein] <=> trans-Dec-2-enoyl-[acp] + H2O (R04535, EC 2.3.1.85). Catalysed by fatty acid synthase, animal type: FASN.
(16) trans-Dec-2-enoyl-[acp] <=> Decanoyl-[acp]. Decanoyl-[acp] + NADP+ <=> trans-Dec-2-enoyl-[acp] + NADPH + H+ (R04962, EC 2.3.1.85, 1.3.1.-). Catalysed by fatty acid synthase, animal type: FASN; mitochondrial enoyl-[acyl-carrier protein] reductase / trans-2-enoyl-CoA reductase: MECR.
(17) Decanoyl-[acp] + Malonyl-[acyl-carrier protein] <=> 3-Oxododecanoyl-[acp]. Decanoyl-[acp] + Malonyl-[acyl-carrier protein] <=> 3-Oxododecanoyl-[acp] + CO2 + Acyl-carrier protein (R04963, EC 2.3.1.179, 2.3.1.85). Catalysed by fatty acid synthase, animal type: FASN; 3-oxoacyl-[acyl-carrier-protein] synthase II: OXSM.
(18) 3-Oxododecanoyl-[acp] <=> (3R)-3-Hydroxydodecanoyl-[acyl-carrier protein]. (3R)-3-Hydroxydodecanoyl-[acyl-carrier protein] + NADP+ <=> 3-Oxododecanoyl-[acp] + NADPH + H+ (R04964, EC 2.3.1.85, 1.1.1.-). Catalysed by fatty acid synthase, animal type: FASN; carbonyl reductase 4 / 3-oxoacyl-[acyl-carrier protein] reductase beta subunit: CBR4.
(19) (3R)-3-Hydroxydodecanoyl-[acyl-carrier protein] <=> trans-Dodec-2-enoyl-[acp]. (3R)-3-Hydroxydodecanoyl-[acyl-carrier protein] <=> trans-Dodec-2-enoyl-[acp] + H2O (R04965, EC 2.3.1.85). Catalysed by fatty acid synthase, animal type: FASN.
(20) trans-Dodec-2-enoyl-[acp] <=> Dodecanoyl-[acyl-carrier protein]. Dodecanoyl-[acyl-carrier protein] + NADP+ <=> trans-Dodec-2-enoyl-[acp] + NADPH + H+ (R04725, EC 2.3.1.85, 1.3.1.-). Catalysed by fatty acid synthase, animal type: FASN; mitochondrial enoyl-[acyl-carrier protein] reductase / trans-2-enoyl-CoA reductase: MECR.
(21) Dodecanoyl-[acyl-carrier protein] + Malonyl-[acyl-carrier protein] <=> 3-Oxotetradecanoyl-[acp]. Dodecanoyl-[acyl-carrier protein] + Malonyl-[acyl-carrier protein] <=> 3-Oxotetradecanoyl-[acp] + CO2 + Acyl-carrier protein (R04726, EC 2.3.1.179, 2.3.1.85). Catalysed by fatty acid synthase, animal type: FASN; 3-oxoacyl-[acyl-carrier-protein] synthase II: OXSM.
(22) 3-Oxotetradecanoyl-[acp] <=> (3R)-3-Hydroxytetradecanoyl-[acyl-carrier protein]. (3R)-3-Hydroxytetradecanoyl-[acyl-carrier protein] + NADP+ <=> 3-Oxotetradecanoyl-[acp] + NADPH + H+ (R04566, EC 2.3.1.85, 1.1.1.-). Catalysed by fatty acid synthase, animal type: FASN; carbonyl reductase 4 / 3-oxoacyl-[acyl-carrier protein] reductase beta subunit: CBR4.
(23) (3R)-3-Hydroxytetradecanoyl-[acyl-carrier protein] <=> trans-Tetradec-2-enoyl-[acp]. (3R)-3-Hydroxytetradecanoyl-[acyl-carrier protein] <=> trans-Tetradec-2-enoyl-[acp] + H2O (R04568, EC 2.3.1.85). Catalysed by fatty acid synthase, animal type: FASN.
(24) trans-Tetradec-2-enoyl-[acp] <=> Tetradecanoyl-[acp]. Tetradecanoyl-[acp] + NADP+ <=> trans-Tetradec-2-enoyl-[acp] + NADPH + H+ (R04967, EC 2.3.1.85, 1.3.1.-). Catalysed by fatty acid synthase, animal type: FASN; mitochondrial enoyl-[acyl-carrier protein] reductase / trans-2-enoyl-CoA reductase: MECR.
(25) Tetradecanoyl-[acp] + Malonyl-[acyl-carrier protein] <=> 3-Oxohexadecanoyl-[acp]. Tetradecanoyl-[acp] + Malonyl-[acyl-carrier protein] <=> 3-Oxohexadecanoyl-[acp] + CO2 + Acyl-carrier protein (R04968, EC 2.3.1.179, 2.3.1.85). Catalysed by fatty acid synthase, animal type: FASN; 3-oxoacyl-[acyl-carrier-protein] synthase II: OXSM.
(26) 3-Oxohexadecanoyl-[acp] <=> (3R)-3-Hydroxypalmitoyl-[acyl-carrier protein]. (3R)-3-Hydroxypalmitoyl-[acyl-carrier protein] + NADP+ <=> 3-Oxohexadecanoyl-[acp] + NADPH + H+ (R04543, EC 2.3.1.85, 1.1.1.-). Catalysed by fatty acid synthase, animal type: FASN; carbonyl reductase 4 / 3-oxoacyl-[acyl-carrier protein] reductase beta subunit: CBR4.
(27) (3R)-3-Hydroxypalmitoyl-[acyl-carrier protein] <=> trans-Hexadec-2-enoyl-[acp]. (3R)-3-Hydroxypalmitoyl-[acyl-carrier protein] <=> trans-Hexadec-2-enoyl-[acp] + H2O (R04544, EC 2.3.1.85). Catalysed by fatty acid synthase, animal type: FASN.
(28) trans-Hexadec-2-enoyl-[acp] <=> Hexadecanoyl-[acp]. Hexadecanoyl-[acp] + NADP+ <=> trans-Hexadec-2-enoyl-[acp] + NADPH + H+ (R04970, EC 2.3.1.85, 1.3.1.-). Catalysed by fatty acid synthase, animal type: FASN; mitochondrial enoyl-[acyl-carrier protein] reductase / trans-2-enoyl-CoA reductase: MECR.

beta-Oxidation (module M00087, complete in this genome)
(1) Palmitoyl-CoA <=> trans-Hexadec-2-enoyl-CoA. Palmitoyl-CoA + FAD <=> trans-Hexadec-2-enoyl-CoA + FADH2 (R01279, EC 1.3.3.6, 1.3.8.8, 1.3.8.9). Catalysed by acyl-CoA oxidase: ACOX1 (109287896), 109303775, ACOX3 (109303776); long-chain-acyl-CoA dehydrogenase: ACADL (109301990); very long chain acyl-CoA dehydrogenase: ACADVL (109288127).
(2) trans-Hexadec-2-enoyl-CoA <=> (S)-3-Hydroxyhexadecanoyl-CoA. (S)-3-Hydroxyhexadecanoyl-CoA <=> trans-Hexadec-2-enoyl-CoA + H2O (R04738, EC 4.2.1.17). Catalysed by enoyl-CoA hydratase / 3-hydroxyacyl-CoA dehydrogenase / 3,2-trans-enoyl-CoA isomerase: EHHADH (109287805); enoyl-CoA hydratase / long-chain 3-hydroxyacyl-CoA dehydrogenase: HADHA (109300077).
(3) (S)-3-Hydroxyhexadecanoyl-CoA <=> 3-Oxopalmitoyl-CoA. (S)-3-Hydroxyhexadecanoyl-CoA + NAD+ <=> 3-Oxopalmitoyl-CoA + NADH + H+ (R04737, EC 1.1.1.211, 1.1.1.35). Catalysed by 3-hydroxyacyl-CoA dehydrogenase: HADH (109300931); enoyl-CoA hydratase / 3-hydroxyacyl-CoA dehydrogenase / 3,2-trans-enoyl-CoA isomerase: EHHADH; enoyl-CoA hydratase / long-chain 3-hydroxyacyl-CoA dehydrogenase: HADHA.
(4) 3-Oxopalmitoyl-CoA <=> Tetradecanoyl-CoA + Acetyl-CoA. Tetradecanoyl-CoA + Acetyl-CoA <=> CoA + 3-Oxopalmitoyl-CoA (R03991, EC 2.3.1.16). Catalysed by acetyl-CoA acyltransferase 2: ACAA2 (109298024); acetyl-CoA acyltransferase 1: ACAA1 (109291199).
(5) Tetradecanoyl-CoA <=> trans-Tetradec-2-enoyl-CoA. Tetradecanoyl-CoA + FAD <=> trans-Tetradec-2-enoyl-CoA + FADH2 (R03990, EC 1.3.3.6, 1.3.8.8, 1.3.8.9). Catalysed by acyl-CoA oxidase: ACOX1, 109303775, ACOX3; long-chain-acyl-CoA dehydrogenase: ACADL; very long chain acyl-CoA dehydrogenase: ACADVL.
(6) trans-Tetradec-2-enoyl-CoA <=> (S)-3-Hydroxytetradecanoyl-CoA. (S)-3-Hydroxytetradecanoyl-CoA <=> trans-Tetradec-2-enoyl-CoA + H2O (R04740, EC 4.2.1.17). Catalysed by enoyl-CoA hydratase / 3-hydroxyacyl-CoA dehydrogenase / 3,2-trans-enoyl-CoA isomerase: EHHADH; enoyl-CoA hydratase / long-chain 3-hydroxyacyl-CoA dehydrogenase: HADHA.
(7) (S)-3-Hydroxytetradecanoyl-CoA <=> 3-Oxotetradecanoyl-CoA. (S)-3-Hydroxytetradecanoyl-CoA + NAD+ <=> 3-Oxotetradecanoyl-CoA + NADH (R04739, EC 1.1.1.211, 1.1.1.35). Catalysed by 3-hydroxyacyl-CoA dehydrogenase: HADH; enoyl-CoA hydratase / 3-hydroxyacyl-CoA dehydrogenase / 3,2-trans-enoyl-CoA isomerase: EHHADH; enoyl-CoA hydratase / long-chain 3-hydroxyacyl-CoA dehydrogenase: HADHA.
(8) 3-Oxotetradecanoyl-CoA <=> Lauroyl-CoA + Acetyl-CoA. Lauroyl-CoA + Acetyl-CoA <=> CoA + 3-Oxotetradecanoyl-CoA (R03858, EC 2.3.1.16). Catalysed by acetyl-CoA acyltransferase 2: ACAA2; acetyl-CoA acyltransferase 1: ACAA1.
(9) Lauroyl-CoA <=> 2-trans-Dodecenoyl-CoA. Lauroyl-CoA + FAD <=> 2-trans-Dodecenoyl-CoA + FADH2 (R03857, EC 1.3.3.6, 1.3.8.8). Catalysed by acyl-CoA oxidase: ACOX1, 109303775, ACOX3; long-chain-acyl-CoA dehydrogenase: ACADL.
(10) 2-trans-Dodecenoyl-CoA <=> (S)-3-Hydroxydodecanoyl-CoA. (S)-3-Hydroxydodecanoyl-CoA <=> 2-trans-Dodecenoyl-CoA + H2O (R04170, EC 4.2.1.17). Catalysed by enoyl-CoA hydratase / 3-hydroxyacyl-CoA dehydrogenase / 3,2-trans-enoyl-CoA isomerase: EHHADH; enoyl-CoA hydratase / long-chain 3-hydroxyacyl-CoA dehydrogenase: HADHA.
(11) (S)-3-Hydroxydodecanoyl-CoA <=> 3-Oxododecanoyl-CoA. (S)-3-Hydroxydodecanoyl-CoA + NAD+ <=> 3-Oxododecanoyl-CoA + NADH + H+ (R04741, EC 1.1.1.211, 1.1.1.35). Catalysed by 3-hydroxyacyl-CoA dehydrogenase: HADH; enoyl-CoA hydratase / 3-hydroxyacyl-CoA dehydrogenase / 3,2-trans-enoyl-CoA isomerase: EHHADH; enoyl-CoA hydratase / long-chain 3-hydroxyacyl-CoA dehydrogenase: HADHA.
(12) 3-Oxododecanoyl-CoA <=> Decanoyl-CoA + Acetyl-CoA. Decanoyl-CoA + Acetyl-CoA <=> CoA + 3-Oxododecanoyl-CoA (R04742, EC 2.3.1.16). Catalysed by acetyl-CoA acyltransferase 2: ACAA2; acetyl-CoA acyltransferase 1: ACAA1.
(13) Decanoyl-CoA <=> trans-Dec-2-enoyl-CoA. Decanoyl-CoA + FAD <=> trans-Dec-2-enoyl-CoA + FADH2 (R04754, EC 1.3.3.6, 1.3.8.8). Catalysed by acyl-CoA oxidase: ACOX1, 109303775, ACOX3; long-chain-acyl-CoA dehydrogenase: ACADL.
(14) trans-Dec-2-enoyl-CoA <=> (S)-Hydroxydecanoyl-CoA. (S)-Hydroxydecanoyl-CoA <=> trans-Dec-2-enoyl-CoA + H2O (R04744, EC 4.2.1.17). Catalysed by enoyl-CoA hydratase / 3-hydroxyacyl-CoA dehydrogenase / 3,2-trans-enoyl-CoA isomerase: EHHADH; enoyl-CoA hydratase / long-chain 3-hydroxyacyl-CoA dehydrogenase: HADHA.
(15) (S)-Hydroxydecanoyl-CoA <=> 3-Oxodecanoyl-CoA. (S)-Hydroxydecanoyl-CoA + NAD+ <=> 3-Oxodecanoyl-CoA + NADH + H+ (R04743, EC 1.1.1.211, 1.1.1.35). Catalysed by 3-hydroxyacyl-CoA dehydrogenase: HADH; enoyl-CoA hydratase / 3-hydroxyacyl-CoA dehydrogenase / 3,2-trans-enoyl-CoA isomerase: EHHADH; enoyl-CoA hydratase / long-chain 3-hydroxyacyl-CoA dehydrogenase: HADHA.
(16) 3-Oxodecanoyl-CoA <=> Octanoyl-CoA + Acetyl-CoA. Octanoyl-CoA + Acetyl-CoA <=> CoA + 3-Oxodecanoyl-CoA (R03778, EC 2.3.1.16). Catalysed by acetyl-CoA acyltransferase 2: ACAA2; acetyl-CoA acyltransferase 1: ACAA1.
(17) Octanoyl-CoA <=> trans-Oct-2-enoyl-CoA. Octanoyl-CoA + FAD <=> trans-Oct-2-enoyl-CoA + FADH2 (R03777, EC 1.3.3.6, 1.3.8.8). Catalysed by acyl-CoA oxidase: ACOX1, 109303775, ACOX3; long-chain-acyl-CoA dehydrogenase: ACADL.
(18) trans-Oct-2-enoyl-CoA <=> (S)-3-Hydroxyoctanoyl-CoA. (S)-3-Hydroxyoctanoyl-CoA <=> trans-Oct-2-enoyl-CoA + H2O (R04746, EC 4.2.1.17). Catalysed by enoyl-CoA hydratase / 3-hydroxyacyl-CoA dehydrogenase / 3,2-trans-enoyl-CoA isomerase: EHHADH; enoyl-CoA hydratase / long-chain 3-hydroxyacyl-CoA dehydrogenase: HADHA.
(19) (S)-3-Hydroxyoctanoyl-CoA <=> 3-Oxooctanoyl-CoA. (S)-3-Hydroxyoctanoyl-CoA + NAD+ <=> 3-Oxooctanoyl-CoA + NADH + H+ (R04745, EC 1.1.1.211, 1.1.1.35). Catalysed by 3-hydroxyacyl-CoA dehydrogenase: HADH; enoyl-CoA hydratase / 3-hydroxyacyl-CoA dehydrogenase / 3,2-trans-enoyl-CoA isomerase: EHHADH; enoyl-CoA hydratase / long-chain 3-hydroxyacyl-CoA dehydrogenase: HADHA.
(20) 3-Oxooctanoyl-CoA <=> Hexanoyl-CoA + Acetyl-CoA. Hexanoyl-CoA + Acetyl-CoA <=> CoA + 3-Oxooctanoyl-CoA (R04747, EC 2.3.1.16). Catalysed by acetyl-CoA acyltransferase 2: ACAA2; acetyl-CoA acyltransferase 1: ACAA1.
(21) Hexanoyl-CoA <=> trans-Hex-2-enoyl-CoA. Hexanoyl-CoA + FAD <=> trans-Hex-2-enoyl-CoA + FADH2 (R04751, EC 1.3.3.6, 1.3.8.1, 1.3.8.5, 1.3.8.8). Catalysed by acyl-CoA oxidase: ACOX1, 109303775, ACOX3; butyryl-CoA dehydrogenase: ACADS (109290226); long-chain-acyl-CoA dehydrogenase: ACADL; short-chain 2-methylacyl-CoA dehydrogenase: ACADSB (109287690).
(22) trans-Hex-2-enoyl-CoA <=> (S)-Hydroxyhexanoyl-CoA. (S)-Hydroxyhexanoyl-CoA <=> trans-Hex-2-enoyl-CoA + H2O (R04749, EC 4.2.1.17). Catalysed by enoyl-CoA hydratase / 3-hydroxyacyl-CoA dehydrogenase / 3,2-trans-enoyl-CoA isomerase: EHHADH; enoyl-CoA hydratase / long-chain 3-hydroxyacyl-CoA dehydrogenase: HADHA.
(23) (S)-Hydroxyhexanoyl-CoA <=> 3-Oxohexanoyl-CoA. (S)-Hydroxyhexanoyl-CoA + NAD+ <=> 3-Oxohexanoyl-CoA + NADH + H+ (R04748, EC 1.1.1.211, 1.1.1.35). Catalysed by 3-hydroxyacyl-CoA dehydrogenase: HADH; enoyl-CoA hydratase / 3-hydroxyacyl-CoA dehydrogenase / 3,2-trans-enoyl-CoA isomerase: EHHADH; enoyl-CoA hydratase / long-chain 3-hydroxyacyl-CoA dehydrogenase: HADHA.
(24) 3-Oxohexanoyl-CoA <=> Butanoyl-CoA + Acetyl-CoA. Acetyl-CoA + Butanoyl-CoA <=> CoA + 3-Oxohexanoyl-CoA (R01177, EC 2.3.1.16, 2.3.1.9). Catalysed by acetyl-CoA C-acetyltransferase: ACAT1 (109302220), ACAT2 (109304477); acetyl-CoA acyltransferase 2: ACAA2; acetyl-CoA acyltransferase 1: ACAA1.
(25) Butanoyl-CoA <=> Crotonoyl-CoA. Butanoyl-CoA + FAD <=> FADH2 + Crotonoyl-CoA (R01175, EC 1.3.3.6, 1.3.8.1). Catalysed by acyl-CoA oxidase: ACOX1, 109303775, ACOX3; butyryl-CoA dehydrogenase: ACADS; short-chain 2-methylacyl-CoA dehydrogenase: ACADSB.
(26) Crotonoyl-CoA <=> (S)-3-Hydroxybutanoyl-CoA. (S)-3-Hydroxybutanoyl-CoA <=> Crotonoyl-CoA + H2O (R03026, EC 4.2.1.17). Catalysed by enoyl-CoA hydratase / 3-hydroxyacyl-CoA dehydrogenase / 3,2-trans-enoyl-CoA isomerase: EHHADH; enoyl-CoA hydratase / long-chain 3-hydroxyacyl-CoA dehydrogenase: HADHA.
(27) (S)-3-Hydroxybutanoyl-CoA <=> Acetoacetyl-CoA. (S)-3-Hydroxybutanoyl-CoA + NAD+ <=> Acetoacetyl-CoA + NADH + H+ (R01975, EC 1.1.1.35). Catalysed by 3-hydroxyacyl-CoA dehydrogenase: HADH; enoyl-CoA hydratase / 3-hydroxyacyl-CoA dehydrogenase / 3,2-trans-enoyl-CoA isomerase: EHHADH.
(28) Acetoacetyl-CoA <=> Acetyl-CoA. 2 Acetyl-CoA <=> CoA + Acetoacetyl-CoA (R00238, EC 2.3.1.16, 2.3.1.9). Catalysed by acetyl-CoA C-acetyltransferase: ACAT1, ACAT2; acetyl-CoA acyltransferase 2: ACAA2; acetyl-CoA acyltransferase 1: ACAA1.

Fatty acid elongation in mitochondria (module M00085, complete in this genome)
(1) Acyl-CoA + Acetyl-CoA => 3-Oxoacyl-CoA. Acyl-CoA + Acetyl-CoA <=> CoA + 3-Oxoacyl-CoA (R00391, EC 2.3.1.16). Catalysed by acetyl-CoA acyltransferase 2: ACAA2.
(2) 3-Oxoacyl-CoA => (3S)-3-Hydroxyacyl-CoA. (3S)-3-Hydroxyacyl-CoA + NAD+ <=> 3-Oxoacyl-CoA + NADH + H+ (R01778, EC 1.1.1.211, 1.1.1.35). Catalysed by 3-hydroxyacyl-CoA dehydrogenase: HADH; enoyl-CoA hydratase / long-chain 3-hydroxyacyl-CoA dehydrogenase: HADHA.
(3) (3S)-3-Hydroxyacyl-CoA => trans-2,3-Dehydroacyl-CoA. (3S)-3-Hydroxyacyl-CoA <=> trans-2,3-Dehydroacyl-CoA + H2O (R02685, EC 4.2.1.17). Catalysed by enoyl-CoA hydratase / long-chain 3-hydroxyacyl-CoA dehydrogenase: HADHA.
(4) trans-2,3-Dehydroacyl-CoA => Acyl-CoA. Acyl-CoA + NADP+ <=> trans-2,3-Dehydroacyl-CoA + NADPH + H+ (R07162, EC 1.3.1.38). Catalysed by mitochondrial enoyl-[acyl-carrier protein] reductase / trans-2-enoyl-CoA reductase: MECR.
(5) From the substrate of step 1: Butanoyl-CoA + Acetyl-CoA <=> 3-Oxohexanoyl-CoA. Reaction R01177 (ACAT1, ACAT2, ACAA2, ACAA1), as in step 24 of module M00087.
(6) 3-Oxohexanoyl-CoA <=> (S)-Hydroxyhexanoyl-CoA. Reaction R04748 (HADH, EHHADH, HADHA), as in step 23 of module M00087.
(7) (S)-Hydroxyhexanoyl-CoA <=> trans-Hex-2-enoyl-CoA. Reaction R04749 (EHHADH, HADHA), as in step 22 of module M00087.
(8) trans-Hex-2-enoyl-CoA <=> Hexanoyl-CoA. trans-Hex-2-enoyl-CoA + NADPH + H+ <=> Hexanoyl-CoA + NADP+ (R06985, EC 1.3.1.38). Catalysed by mitochondrial enoyl-[acyl-carrier protein] reductase / trans-2-enoyl-CoA reductase: MECR.
(9) Hexanoyl-CoA + Acetyl-CoA <=> 3-Oxooctanoyl-CoA. Reaction R04747 (ACAA2, ACAA1), as in step 20 of module M00087.
(10) 3-Oxooctanoyl-CoA <=> (S)-3-Hydroxyoctanoyl-CoA. Reaction R04745 (HADH, EHHADH, HADHA), as in step 19 of module M00087.
(11) (S)-3-Hydroxyoctanoyl-CoA <=> trans-Oct-2-enoyl-CoA. Reaction R04746 (EHHADH, HADHA), as in step 18 of module M00087.
(12) trans-Oct-2-enoyl-CoA <=> Octanoyl-CoA. Octanoyl-CoA + NADP+ <=> trans-Oct-2-enoyl-CoA + NADPH + H+ (R03776, EC 1.3.1.38). Catalysed by mitochondrial enoyl-[acyl-carrier protein] reductase / trans-2-enoyl-CoA reductase: MECR.
(13) Octanoyl-CoA + Acetyl-CoA <=> 3-Oxodecanoyl-CoA. Reaction R03778 (ACAA2, ACAA1), as in step 16 of module M00087.
(14) 3-Oxodecanoyl-CoA <=> (S)-Hydroxydecanoyl-CoA. Reaction R04743 (HADH, EHHADH, HADHA), as in step 15 of module M00087.
(15) (S)-Hydroxydecanoyl-CoA <=> trans-Dec-2-enoyl-CoA. Reaction R04744 (EHHADH, HADHA), as in step 14 of module M00087.
(16) trans-Dec-2-enoyl-CoA <=> Decanoyl-CoA. Decanoyl-CoA + NADP+ <=> trans-Dec-2-enoyl-CoA + NADPH + H+ (R04753, EC 1.3.1.38). Catalysed by mitochondrial enoyl-[acyl-carrier protein] reductase / trans-2-enoyl-CoA reductase: MECR.
(17) Decanoyl-CoA + Acetyl-CoA <=> 3-Oxododecanoyl-CoA. Reaction R04742 (ACAA2, ACAA1), as in step 12 of module M00087.
(18) 3-Oxododecanoyl-CoA <=> (S)-3-Hydroxydodecanoyl-CoA. Reaction R04741 (HADH, EHHADH, HADHA), as in step 11 of module M00087.
(19) (S)-3-Hydroxydodecanoyl-CoA <=> 2-trans-Dodecenoyl-CoA. Reaction R04170 (EHHADH, HADHA), as in step 10 of module M00087.
(20) 2-trans-Dodecenoyl-CoA <=> Lauroyl-CoA. Lauroyl-CoA + NADP+ <=> 2-trans-Dodecenoyl-CoA + NADPH + H+ (R03856, EC 1.3.1.38). Catalysed by mitochondrial enoyl-[acyl-carrier protein] reductase / trans-2-enoyl-CoA reductase: MECR.
(21) Lauroyl-CoA + Acetyl-CoA <=> 3-Oxotetradecanoyl-CoA. Reaction R03858 (ACAA2, ACAA1), as in step 8 of module M00087.
(22) 3-Oxotetradecanoyl-CoA <=> (S)-3-Hydroxytetradecanoyl-CoA. Reaction R04739 (HADH, EHHADH, HADHA), as in step 7 of module M00087.
(23) (S)-3-Hydroxytetradecanoyl-CoA <=> trans-Tetradec-2-enoyl-CoA. Reaction R04740 (EHHADH, HADHA), as in step 6 of module M00087.
(24) trans-Tetradec-2-enoyl-CoA <=> Tetradecanoyl-CoA. Tetradecanoyl-CoA + NADP+ <=> trans-Tetradec-2-enoyl-CoA + NADPH + H+ (R03989, EC 1.3.1.38). Catalysed by mitochondrial enoyl-[acyl-carrier protein] reductase / trans-2-enoyl-CoA reductase: MECR.
(25) Tetradecanoyl-CoA + Acetyl-CoA <=> 3-Oxopalmitoyl-CoA. Reaction R03991 (ACAA2, ACAA1), as in step 4 of module M00087.
(26) 3-Oxopalmitoyl-CoA <=> (S)-3-Hydroxyhexadecanoyl-CoA. Reaction R04737 (HADH, EHHADH, HADHA), as in step 3 of module M00087.
(27) (S)-3-Hydroxyhexadecanoyl-CoA <=> trans-Hexadec-2-enoyl-CoA. Reaction R04738 (EHHADH, HADHA), as in step 2 of module M00087.
(28) trans-Hexadec-2-enoyl-CoA <=> Palmitoyl-CoA. Palmitoyl-CoA + NADP+ <=> trans-Hexadec-2-enoyl-CoA + NADPH + H+ (R01278, EC 1.3.1.38). Catalysed by mitochondrial enoyl-[acyl-carrier protein] reductase / trans-2-enoyl-CoA reductase: MECR.

Pentose phosphate pathway (Pentose phosphate cycle) (module M00004, complete in this genome)
(1) beta-D-Glucose 6-phosphate <=> D-Glucono-1,5-lactone 6-phosphate. beta-D-Glucose 6-phosphate + NADP+ <=> D-Glucono-1,5-lactone 6-phosphate + NADPH + H+ (R02736, EC 1.1.1.363, 1.1.1.49). Catalysed by hexose-6-phosphate dehydrogenase: H6PD (109293705).
(2) D-Glucono-1,5-lactone 6-phosphate <=> 6-Phospho-D-gluconate. D-Glucono-1,5-lactone 6-phosphate + H2O <=> 6-Phospho-D-gluconate (R02035, EC 3.1.1.31). Catalysed by 6-phosphogluconolactonase: PGLS (109294982); hexose-6-phosphate dehydrogenase: H6PD.
(3) 6-Phospho-D-gluconate <=> D-Ribulose 5-phosphate. 6-Phospho-D-gluconate + NADP+ <=> D-Ribulose 5-phosphate + CO2 + NADPH + H+ (R01528, EC 1.1.1.44). Catalysed by 6-phosphogluconate dehydrogenase: PGD (109293686). Alternatively: 6-Phospho-D-gluconate + NAD+ <=> D-Ribulose 5-phosphate + CO2 + NADH + H+ (R10221, EC 1.1.1.343). Catalysed by 6-phosphogluconate dehydrogenase: PGD.
(4) D-Ribulose 5-phosphate <=> D-Xylulose 5-phosphate (R01529, EC 5.1.3.1). Catalysed by ribulose-phosphate 3-epimerase: RPE (109301992).
(5) From the product of step 3: D-Ribulose 5-phosphate <=> D-Ribose 5-phosphate. D-Ribose 5-phosphate <=> D-Ribulose 5-phosphate (R01056, EC 5.3.1.6). Catalysed by ribose 5-phosphate isomerase A: RPIA (109303605).
(6) D-Ribose 5-phosphate + D-Xylulose 5-phosphate <=> Sedoheptulose 7-phosphate + D-Glyceraldehyde 3-phosphate. Sedoheptulose 7-phosphate + D-Glyceraldehyde 3-phosphate <=> D-Ribose 5-phosphate + D-Xylulose 5-phosphate (R01641, EC 2.2.1.1). Catalysed by transketolase: TKT (109289111).
(7) Sedoheptulose 7-phosphate + D-Glyceraldehyde 3-phosphate <=> D-Erythrose 4-phosphate + D-Fructose 6-phosphate (R08575, EC 2.2.1.2). Catalysed by transaldolase: TALDO1 (109299213).
(8) D-Erythrose 4-phosphate + D-Xylulose 5-phosphate <=> D-Fructose 6-phosphate + D-Glyceraldehyde 3-phosphate. D-Fructose 6-phosphate + D-Glyceraldehyde 3-phosphate <=> D-Erythrose 4-phosphate + D-Xylulose 5-phosphate (R01067, EC 2.2.1.1). Catalysed by transketolase: TKT.
(9) D-Fructose 6-phosphate <=> alpha-D-Glucose 6-phosphate. alpha-D-Glucose 6-phosphate <=> D-Fructose 6-phosphate (R13199, EC 5.3.1.9). Catalysed by glucose-6-phosphate isomerase: GPI (109289514).
(10) alpha-D-Glucose 6-phosphate <=> beta-D-Glucose 6-phosphate (R02739, EC 5.3.1.9). Catalysed by glucose-6-phosphate isomerase: GPI.

Glycolysis (Embden-Meyerhof pathway), glucose => pyruvate (module M00001, complete in this genome)
(1) alpha-D-Glucose <=> alpha-D-Glucose 6-phosphate. ATP + alpha-D-Glucose <=> ADP + alpha-D-Glucose 6-phosphate (R01786, EC 2.7.1.1). Catalysed by hexokinase: HK3 (109289823), HK1 (109290990), HKDC1 (109290991), HK2 (109295498). Alternatively: alpha-D-Glucose + ADP <=> alpha-D-Glucose 6-phosphate + AMP (R09085, EC 2.7.1.147). Catalysed by ADP-dependent glucokinase: ADPGK (109288341).
(2) alpha-D-Glucose 6-phosphate <=> D-Fructose 6-phosphate. Reaction R13199 (GPI), as in step 9 of module M00004.
(3) D-Fructose 6-phosphate <=> D-Fructose 1,6-bisphosphate. ATP + D-Fructose 6-phosphate <=> ADP + D-Fructose 1,6-bisphosphate (R00756, EC 2.7.1.11). Catalysed by 6-phosphofructokinase 1: PFKP (109291260), PFKL (109294417).
(4) D-Fructose 1,6-bisphosphate <=> Glycerone phosphate + D-Glyceraldehyde 3-phosphate (R01068, EC 4.1.2.13). Catalysed by fructose-bisphosphate aldolase, class I: ALDOC (109293172), ALDOB (109297371).
(5) Glycerone phosphate <=> D-Glyceraldehyde 3-phosphate. D-Glyceraldehyde 3-phosphate <=> Glycerone phosphate (R01015, EC 5.3.1.1). Catalysed by triosephosphate isomerase (TIM): TPI1 (109304679).
(6) D-Glyceraldehyde 3-phosphate <=> 3-Phospho-D-glyceroyl phosphate. D-Glyceraldehyde 3-phosphate + Orthophosphate + NAD+ <=> 3-Phospho-D-glyceroyl phosphate + NADH + H+ (R01061, EC 1.2.1.12). Catalysed by glyceraldehyde 3-phosphate dehydrogenase (phosphorylating): GAPDH (109304688).
(7) 3-Phospho-D-glyceroyl phosphate <=> 3-Phospho-D-glycerate. ATP + 3-Phospho-D-glycerate <=> ADP + 3-Phospho-D-glyceroyl phosphate (R01512, EC 2.7.2.3). Catalysed by phosphoglycerate kinase: PGK1 (109300721).
(8) 3-Phospho-D-glycerate <=> 2-Phospho-D-glycerate. 2-Phospho-D-glycerate <=> 3-Phospho-D-glycerate (R01518, EC 5.4.2.11). Catalysed by 2,3-bisphosphoglycerate-dependent phosphoglycerate mutase: PGAM1 (109287534); bisphosphoglycerate/phosphoglycerate mutase: BPGM (109296253).
(9) 2-Phospho-D-glycerate <=> Phosphoenolpyruvate. 2-Phospho-D-glycerate <=> Phosphoenolpyruvate + H2O (R00658, EC 4.2.1.11). Catalysed by enolase 1/2/3: ENO1 (109293712), ENO2 (109304202); enolase 4: ENO4 (109287649).
(10) Phosphoenolpyruvate <=> Pyruvate. ATP + Pyruvate <=> ADP + Phosphoenolpyruvate (R00200, EC 2.7.1.40). Catalysed by pyruvate kinase: PKM (109288770); pyruvate kinase isozymes R/L: PKLR (109305098).

GPI-anchor biosynthesis, core oligosaccharide (module M00065, complete in this genome)
(1) 1-Phosphatidyl-D-myo-inositol <=> (GlcNAc)1 (Ino-P)1. UDP-N-acetyl-D-glucosamine + 1-Phosphatidyl-D-myo-inositol <=> UDP + G00143 (R05916, EC 2.4.1.198). Catalysed by phosphatidylinositol N-acetylglucosaminyltransferase subunit A: PIGA (109303020); phosphatidylinositol N-acetylglucosaminyltransferase subunit H: PIGH (109298862); phosphatidylinositol N-acetylglucosaminyltransferase subunit C: PIGC (109287026); phosphatidylinositol N-acetylglucosaminyltransferase subunit Q: PIGQ (109290859); phosphatidylinositol N-acetylglucosaminyltransferase subunit P: PIGP (109303272); dolichol phosphate-mannose biosynthesis regulatory protein: DPM2 (109292901); phosphatidylinositol N-acetylglucosaminyltransferase subunit Y: 109303913, PIGY (109304088).
(2) (GlcNAc)1 (Ino-P)1 <=> (GlcN)1 (Ino-P)1. G00143 + H2O <=> G00144 + Acetate (R05917, EC 3.5.1.89). Catalysed by N-acetylglucosaminylphosphatidylinositol deacetylase: PIGL (109293344).
(3) (GlcN)1 (Ino-P)1 <=> (GlcN)1 (Ino(acyl)-P)1. G00144 + Palmitoyl-CoA <=> G00145 + CoA (R05918, EC 2.3.-.-). Catalysed by glucosaminylphosphatidylinositol acyltransferase: PIGW (109293264).
(4) (GlcN)1 (Ino(acyl)-P)1 <=> (GlcN)1 (Ino(acyl)-P)1 (Man)1. Dolichyl phosphate D-mannose + G00145 <=> Dolichyl phosphate + G00146 (R05919, EC 2.4.1.-). Catalysed by GPI mannosyltransferase 1 subunit M: PIGM (109304744); GPI mannosyltransferase 1 subunit X: PIGX (109294633).
(5) (GlcN)1 (Ino(acyl)-P)1 (Man)1 <=> (GlcN)1 (Ino(acyl)-P)1 (Man)2. G00146 + Dolichyl phosphate D-mannose <=> G13128 + Dolichyl phosphate (R12350, EC 2.4.1.-). Catalysed by GPI mannosyltransferase 2: PIGV (109294182).
(6) (GlcN)1 (Ino(acyl)-P)1 (Man)2 <=> (GlcN)1 (Ino(acyl)-P)1 (Man)2 (EtN)1 (P)1. G13128 + Phosphatidylethanolamine <=> G00148 + 1,2-Diacyl-sn-glycerol (R12351, EC 2.7.-.-). Catalysed by GPI ethanolamine phosphate transferase 1: PIGN (109300801).
(7) (GlcN)1 (Ino(acyl)-P)1 (Man)2 (EtN)1 (P)1 <=> (GlcN)1 (Ino(acyl)-P)1 (Man)3 (EtN)1 (P)1. Dolichyl phosphate D-mannose + G00148 <=> Dolichyl phosphate + G00149 (R05922, EC 2.4.1.-). Catalysed by GPI mannosyltransferase 3: PIGB (109288319).
(8) (GlcN)1 (Ino(acyl)-P)1 (Man)3 (EtN)1 (P)1 <=> (GlcN)1 (Ino(acyl)-P)1 (Man)3 (EtN)2 (P)2. Phosphatidylethanolamine + G00149 <=> 1,2-Diacyl-sn-glycerol + G13044 (R08107, EC 2.7.-.-). Catalysed by GPI ethanolamine phosphate transferase 2/3 subunit F: PIGF (109296769); GPI ethanolamine phosphate transferase 3 subunit O: PIGO (109297944).
